agita_genomic (mishakula-group/Dechloromonas_agitata_GSM): L-arginine biosynthesis III (via N-acetyl-L-citrulline)
Organism: an organism or community that the file does not name
7 reactions and 8 genes.

reaction | equation | compartment | EC | gene rule | PMID
CBPS: hydrogen-carbonate:L-glutamine amido-ligase (ADP-forming, carbamate-phosphorylating) | H2O-c0 + 2 ATP-c0 + L-Glutamine-c0 + H2CO3-c0 => Phosphate-c0 + 2 H+-c0 + 2 ADP-c0 + L-Glutamate-c0 + Carbamoylphosphate-c0 | cytosol | 6.3.5.5, 2.7.2.9 | NZ_KI912532_1_33370_30170 and NZ_KI912532_1_34528_33422 | -
ACGK: ATP:N-acetyl-L-glutamate 5-phosphotransferase | ATP-c0 + N-Acetyl-L-glutamate-c0 <=> ADP-c0 + n-acetylglutamyl-phosphate-c0 | cytosol | 2.7.2.8 | NZ_KI912532_1_1619350_1618481 | -
AGGPR: N-acetyl-L-glutamate-5-semialdehyde:NADP+ 5-oxidoreductase (phosphrylating) | Phosphate-c0 + NADP-c0 + 2-Acetamido-5-oxopentanoate-c0 <=> H+-c0 + NADPH-c0 + n-acetylglutamyl-phosphate-c0 | cytosol | 1.2.1.38 | NZ_KI912532_1_2503428_2502493 | -
ACGS: acetyl-CoA:L-glutamate N-acetyltransferase | L-Glutamate-c0 + Acetyl-CoA-c0 => H+-c0 + CoA-c0 + N-Acetyl-L-glutamate-c0 | cytosol | 2.3.1.1 | NZ_KI912532_1_1700245_1701468 or NZ_KI912532_1_307724_306435 | -
rxn01434_c0: L-Citrulline:L-aspartate ligase (AMP-forming) | ATP-c0 + L-Aspartate-c0 + Citrulline-c0 => PPi-c0 + 2 H+-c0 + AMP-c0 + L-Argininosuccinate-c0 | cytosol | 6.3.4.5 | NZ_KI912532_1_2081739_2082914 | -
rxn00802_c0: 2-(Nomega-L-arginino)succinate arginine-lyase (fumarate-forming) | L-Argininosuccinate-c0 <=> Fumarate-c0 + L-Arginine-c0 | cytosol | 4.3.2.1 | NZ_KI912532_1_1426874_1425516 | -
CBPSam: R07641 | NH3-c0 + 2 ATP-c0 + H2CO3-c0 => Phosphate-c0 + 2 H+-c0 + 2 ADP-c0 + Carbamoylphosphate-c0 | cytosol | 6.3.5.5, 2.7.2.9 | NZ_KI912532_1_33370_30170 and NZ_KI912532_1_34528_33422 | -